Aminosugar metabolism in Moraxella catarrhalis 7169
Subsystem of AGORA2 Moraxella catarrhalis 7169, a genome-scale metabolic model of Moraxella catarrhalis 7169, version 2.01. It holds 9 reactions and 10 genes.
Reactions are grouped by the subsystem they have in other AGORA2 strains.

- N-acetyl-D-mannosamine 6-phosphate(2-) + H2O + Phosphoenolpyruvate -> N-Acetylneuraminate 9-phosphate + phosphate in the cytoplasm. N-Acetylneuraminate 9-Phosphate Pyruvate-Lyase (Pyruvate-Phosphorylating) (EC 2.5.1.57), encoded by WP_003659391.1.
- N-acetyl-D-mannosamine + H2O + Phosphoenolpyruvate -> N-acetylneuraminate + phosphate in the cytoplasm. N-acetylneuraminate synthase (EC 2.5.1.56, 4.1.3.19), encoded by WP_003659391.1.
- CDPglucose -> CDP-4-dehydro-6-deoxy-D-glucose + H2O in the cytoplasm. CDPglucose 4,6-hydro-lyase (EC 4.2.1.45), encoded by E9G_RS03235 or WP_003658994.1.
- UDP-glucosamine <-> UDP-galactosamine in the cytoplasm. UDPglucosamine 4-epimerase, encoded by E9G_RS08520.
- D-Fructose 6-phosphate + L-glutamine -> D-Glucosamine 6-phosphate + L-glutamate in the cytoplasm. Glutamine-Fructose-6-Phosphate Transaminase (EC 2.6.1.16), encoded by 857581.3.1877.peg.
- N-Acetyl-D-glucosamine 1-phosphate + H+ + UTP -> Diphosphate + UDP-N-acetyl-alpha-D-glucosamine(2-) in the cytoplasm. UDP-N-Acetylglucosamine Diphosphorylase (EC 2.7.7.23), encoded by 857581.3.253_5_4.peg.
- UDP-N-acetyl-alpha-D-glucosamine(2-) <-> UDP-N-acetyl-D-galactosamine(2-) in the cytoplasm. UDP-N-Acetylglucosamine 4-Epimerase (EC 5.1.3.7), encoded by E9G_RS08520.
- (R)-3-Hydroxytetradecanoyl-[acyl-carrier protein] + UDP-N-acetyl-alpha-D-glucosamine(2-) <-> acyl carrier protein + UDP-3-O-(3-hydroxytetradecanoyl)-N-acetylglucosamine in the cytoplasm. UDP-N-acetylglucosamine acyltransferase (EC 2.3.1.129), encoded by WP_003659223.1 or E9G_RS03900.
- Phosphoenolpyruvate + UDP-N-acetyl-alpha-D-glucosamine(2-) <-> phosphate + UDP-N-acetyl-3-O-(1-carboxyvinyl)-D-glucosamine in the cytoplasm. UDP-N-acetylglucosamine 1-carboxyvinyltransferase (EC 2.5.1.7), encoded by E9G_RS08745 or murA [WP_003660484.1].

Genes: WP_003659391.1, E9G_RS03235, WP_003658994.1, E9G_RS08520, 857581.3.1877.peg, WP_003659223.1, E9G_RS03900, E9G_RS08745, murA, 857581.3.253_5_4.peg